A KEGG organism pathway
Organism: Acidithiobacillus caldus SM-1 (Prokaryotes > Bacteria > other Pseudomonadota > Acidithiobacillus)
Derived from the reference map by orthology, which does not show that the pathway is active here.

Reactions
- Cyclohexane-1-carboxylate => trans-4-Hydroxycyclohexanecarboxylate. Cyclohexane-1-carboxylate + 2 Reduced ferredoxin + Oxygen + 2 H+ <=> trans-4-Hydroxycyclohexanecarboxylate + 2 Oxidized ferredoxin + H2O (R13327, EC 1.14.15.40). Catalysed by 3-phenylpropionate/trans-cinnamate dioxygenase ferredoxin reductase component: Atc_1941; ferredoxin, 2Fe-2S: Atc_0832.
- 2-Carboxy-2,5-dihydro-5-oxofuran-2-acetate <=> 2-Oxo-2,3-dihydrofuran-5-acetate. 2-Carboxy-2,5-dihydro-5-oxofuran-2-acetate <=> 2-Oxo-2,3-dihydrofuran-5-acetate + CO2 (R03470, EC 4.1.1.44). Catalysed by 4-carboxymuconolactone decarboxylase: Atc_0637.

Name of this pathway: Benzoate degradation - Acidithiobacillus caldus SM-1
KEGG pathway acu00362
Class: Metabolism > Xenobiotics biodegradation and metabolism
